AGORA2 Escherichia coli O104 H4 str 2011C 3493: Biotin metabolism
Organism: Escherichia coli O104 H4 str 2011C 3493
19 reactions and 12 genes.

- L-alanine + H+ + Pimeloyl-CoA <-> 8-Amino-7-oxononanoate + CO2 + CoA in the cytosol. 8-amino-7-oxononanoate synthase (EC 2.3.1.47), no gene assigned. MetaNetX MNXR733.
- 8-Amino-7-oxononanoate + S-Adenosyl-L-methionine <-> S-Adenosyl-4-methylthio-2-oxobutanoate + 7,8-Diaminononanoate in the cytosol. adenosylmethionine-8-amino-7-oxononanoate transaminase (EC 2.6.1.62), encoded by 1133852.3.3643.peg. MetaNetX MNXR700.
- ATP + CO2 + 7,8-Diaminononanoate -> ADP + Dethiobiotin + 3 H+ + phosphate in the cytosol. dethiobiotin synthase (EC 6.3.3.3), encoded by 1133852.3.2551.peg or 1133852.3.3639.peg. MetaNetX MNXR1455.
- S-Adenosyl-L-methionine + Dethiobiotin + Sulfur -> Biotin + 5-Deoxyadenosine + H+ + L-methionine in the cytosol. Biotin synthase (EC 2.8.1.6), encoded by 1133852.3.3642.peg. MetaNetX MNXR81823.
- Biotin amide + H2O <-> Biotin + Ammonium in the cytosol. Biotin-amide amidohydrolase, encoded by O3K_24045 or YP_006781457.1.
- d-biotin d-sulfoxide + H+ + NADH -> Biotin + H2O + NAD+ in the cytosol. Biotin sulfoxide reductase (EC 1.-.-.-), encoded by YP_006776955.1 or O3K_01105. MetaNetX MNXR26767.
- d-biotin d-sulfoxide + H+ + NADPH -> Biotin + H2O + NADP+ in the cytosol. Biotin sulfoxide reductase (EC 1.-.-.-), encoded by O3K_01105 or YP_006776955.1. MetaNetX MNXR26768.
- Holocarboxylase (biotin covalent bound to Lys residue of apoC) + ATP + Bicarbonate -> ADP + Carboxybiotin-carboxyl-carrier protein + H+ + phosphate in the cytosol. biotin-carboxyl-carrier-protein:carbon-dioxide ligase (ADP-forming), encoded by unknown gene and O3K_02690 and O3K_23975 and O3K_02685.
- Biocytin + H2O -> Biotin + L-lysine in the cytosol. Biotinidase (Biotin) (EC 3.5.1.12), encoded by YP_006781457.1 or O3K_24045. MetaNetX MNXR96331.
- S-Adenosyl-L-methionine + Malonyl-CoA -> S-Adenosyl-L-homocysteine + Malonyl-CoA methyl ester in the cytosol. Malonyl-CoA methyltransferase BioC (EC 2.1.1.197), no gene assigned.
- H+ + Malonyl-[acyl-carrier protein] + Malonyl-CoA methyl ester -> 3-ketoglutaryl-ACP methyl ester + CO2 + CoA in the cytosol. Malonyl-CoA condensation catalyzed by FabH, no gene assigned.
- 3-ketoglutaryl-ACP methyl ester + H+ + NADPH -> 3-hydroxyglutaryl-ACP methyl ester + NADP+ in the cytosol. 3-ketoacyl-ACP-reductase (FabG), no gene assigned.
- 3-hydroxyglutaryl-ACP methyl ester -> Enoylglutaryl-ACP methyl ester + H2O in the cytosol. 3-hydroxyacyl-ACP-dehydratase (FabZ), no gene assigned.
- Enoylglutaryl-ACP methyl ester + H+ + NADPH -> Glutaryl-ACP methyl ester + NADP+ in the cytosol. Enoyl-ACP-reductase (FabI), no gene assigned.
- Glutaryl-ACP methyl ester + H+ + Malonyl-[acyl-carrier protein] -> 3-ketopimeloyl-ACP methyl ester + acyl carrier protein + CO2 in the cytosol. Glutaryl-ACP condensation catalyzed by FabB or FabF, no gene assigned.
- 3-ketopimeloyl-ACP methyl ester + H+ + NADPH -> 3-hydroxypimeloyl-ACP methyl ester + NADP+ in the cytosol. 3-ketoacyl-ACP-reductase (FabG), no gene assigned.
- 3-hydroxypimeloyl-ACP methyl ester -> Enoylpimeloyl-ACP methyl ester + H2O in the cytosol. 3-hydroxyacyl-ACP-dehydratase (FabZ), no gene assigned.
- Enoylpimeloyl-ACP methyl ester + H+ + NADPH -> NADP+ + Pimeloyl-ACP methyl ester in the cytosol. Enoyl-ACP-reductase (FabI), no gene assigned.
- H2O + Pimeloyl-ACP methyl ester -> H+ + methanol + Pimeloyl-ACP in the cytosol. Cleavage of ester from pimeloyl-ACP methyl ester (BioH) (EC 3.1.1.85), encoded by 1133852.3.415_4.peg.